Lactobacillus sp. UMNPBX7 (Tjmoutinho/Lactobacillus): Fatty acid elongation
Organism: Lactobacillus sp. UMNPBX7
13 reactions and 2 genes.
The model file names no subsystems; reactions are grouped by the subsystem or pathway that their identifiers have in BiGG, VMH, KEGG or MetaCyc, so a group may be only a fragment of its pathway.

- NAD + (S)-3-Hydroxyhexadecanoyl-CoA <=> NADH + H+ + 3-Oxopalmitoyl-CoA in the cytosol. (S)-3-Hydroxyhexadecanoyl-CoA:NAD+ oxidoreductase (EC 1.1.1.211, 1.1.1.35), encoded by 2042040_._3_._peg_._1581 or 2042040_._3_._peg_._1581.
- Acetyl-CoA + Myristoyl-CoA <=> CoA + 3-Oxopalmitoyl-CoA in the cytosol. myristoyl-CoA:acetylCoA C-myristoyltransferase (EC 2.3.1.155, 2.3.1.16), encoded by 2042040_._3_._peg_._887.
- Acetyl-CoA + Hexanoyl-CoA <=> CoA + 3-Oxooctanoyl-CoA in the cytosol. Hexanoyl-CoA:acetyl-CoA C-acyltransferase (EC 2.3.1.16), encoded by 2042040_._3_._peg_._887.
- NAD + (S)-Hydroxyoctanoyl-CoA <=> NADH + H+ + 3-Oxooctanoyl-CoA in the cytosol. (S)-Hydroxyoctanoyl-CoA:NAD+ oxidoreductase (EC 1.1.1.211, 1.1.1.35), encoded by 2042040_._3_._peg_._1581 or 2042040_._3_._peg_._1581.
- NAD + (S)-3-Hydroxytetradecanoyl-CoA <=> NADH + H+ + 3-Oxotetradecanoyl-CoA in the cytosol. (S)-3-Hydroxytetradecanoyl-CoA:NAD+ oxidoreductase (EC 1.1.1.211, 1.1.1.35), encoded by 2042040_._3_._peg_._1581 or 2042040_._3_._peg_._1581.
- Acetyl-CoA + Lauroyl-CoA <=> CoA + 3-Oxotetradecanoyl-CoA in the cytosol. Lauroyl-CoA:acetyl-CoA C-acyltransferase (EC 2.3.1.16), encoded by 2042040_._3_._peg_._887.
- NAD + (S)-Hydroxydecanoyl-CoA <=> NADH + H+ + 3-Oxodecanoyl-CoA in the cytosol. (S)-Hydroxydecanoyl-CoA:NAD+ oxidoreductase (EC 1.1.1.211, 1.1.1.35), encoded by 2042040_._3_._peg_._1581 or 2042040_._3_._peg_._1581.
- Acetyl-CoA + Octanoyl-CoA <=> CoA + 3-Oxodecanoyl-CoA in the cytosol. Octanoyl-CoA:acetyl-CoA C-acyltransferase (EC 2.3.1.16), encoded by 2042040_._3_._peg_._887.
- Acetyl-CoA + Decanoyl-CoA <=> CoA + 3-Oxododecanoyl-CoA in the cytosol. Decanoyl-CoA:acetyl-CoA C-acyltransferase (EC 2.3.1.16), encoded by 2042040_._3_._peg_._887.
- NAD + (S)-3-Hydroxydodecanoyl-CoA <=> NADH + H+ + 3-Oxododecanoyl-CoA in the cytosol. (S)-3-Hydroxydodecanoyl-CoA:NAD+ oxidoreductase (EC 1.1.1.211, 1.1.1.35), encoded by 2042040_._3_._peg_._1581 or 2042040_._3_._peg_._1581.
- NAD + (S)-3-Hydroxyacyl-CoA <=> NADH + H+ + 3-Oxoacyl-CoA in the cytosol. (3S)-3-Hydroxyacyl-CoA:NAD+ oxidoreductase (EC 1.1.1.-, 1.1.1.211, 1.1.1.35), encoded by 2042040_._3_._peg_._1581.
- NAD + (S)-Hydroxyhexanoyl-CoA <=> NADH + H+ + 3-Oxohexanoyl-CoA in the cytosol. (S)-Hydroxyhexanoyl-CoA:NAD+ oxidoreductase (EC 1.1.1.211, 1.1.1.35), encoded by 2042040_._3_._peg_._1581 or 2042040_._3_._peg_._1581.
- Acetyl-CoA + Butyryl-CoA <=> CoA + 3-Oxohexanoyl-CoA in the cytosol. butanoyl-CoA:acetyl-CoA C-butanoyltransferase (EC 2.3.1.16, 2.3.1.9), encoded by 2042040_._3_._peg_._887 or 2042040_._3_._peg_._887.